1196163.3 (emmamglass/PATHGENN): Nitrogen metabolism
Organism: Listeria monocytogenes serotype 1/2b str. 10-0810
4 reactions and 7 genes.
The model file names no subsystems; reactions are grouped by the subsystem or pathway that their identifiers have in BiGG, VMH, KEGG or MetaCyc, so a group may be only a fragment of its pathway.
Identifiers like lmf:LMOf2365_0048 are KEGG genes, often of other species, which seem to stand in for this genome's matching genes.

1. ATP:carbamate phosphotransferase, EC 2.7.2.2
   Carbamate + ATP <=> ADP + Carbamoylphosphate  (cytosol)
   Genes: lmf:LMOf2365_0048 or lmf:LMOf2365_1864 or lmp:MUO_09420 or haxi:HAALTHF_04080n

2. ethylnitronate:oxygen 2-oxidoreductase (nitrite-forming), EC 1.13.12.16
   Ethylnitronate + O2 + H+ + FMNH2 <=> H2O + FMN + Acetaldehyde + Nitrite  (cytosol)
   Genes: amic:Ami3637_09295

3. ammonium-hydroxide:NADP+ oxidoreductase, EC 1.7.1.4
   Nitrite + 3 NADH + 4 H+ => NH4OH + H2O + 3 NAD  (cytosol)
   Genes: tma:TM0754

4. reduced ferredoxin:dinitrogen oxidoreductase (ATP-hydrolysing), EC 1.18.6.1
   N2 + 16 H2O + 16 ATP + 8 Reducedferredoxin <=> H2 + 16 ADP + 16 Phosphate + 2 NH3 + 6 H+ + 8 Oxidizedferredoxin  (cytosol)
   Genes: cad:Curi_c03680

Genes: lmf:LMOf2365_0048, lmf:LMOf2365_1864, lmp:MUO_09420, haxi:HAALTHF_04080n, tma:TM0754, amic:Ami3637_09295, cad:Curi_c03680